Benzoate degradation in Toxoplasma gondii ME49
Subsystem of Model Exported from COBRA Toolbox (BioSystemsUM/merlinv4_paper), a genome-scale metabolic model of Toxoplasma gondii ME49. It holds 15 reactions and 28 genes.

1. acetaldehyde:NAD+ oxidoreductase (CoA-acetylating)
   NAD+ + CoA + Acetaldehyde ⇌ NADH + Acetyl-CoA + H+  (unknownCompartment1)
   Genes: TGME49_222160 or TGME49_257480 or TGME49_270550
   Note: Included by getKEGGModelForOrganism (using HMMs)

2. acetyl-CoA:acetyl-CoA C-acetyltransferase
   2 Acetyl-CoA ⇌ CoA + Acetoacetyl-CoA  (unknownCompartment1)
   Genes: TGME49_301120 or TGME49_273740
   Note: Included by getKEGGModelForOrganism (using HMMs)

3. (S)-3-Hydroxybutanoyl-CoA:NADP+ oxidoreductase
   NADP+ + (S)-3-Hydroxybutanoyl-CoA ⇌ NADPH + H+ + Acetoacetyl-CoA  (unknownCompartment1)
   Genes: TGME49_232090
   Note: Included by getKEGGModelForOrganism (using HMMs)

4. succinyl-CoA:acetyl-CoA C-acyltransferase;
   Acetyl-CoA + Succinyl-CoA ⇌ CoA + 3-Oxoadipyl-CoA  (unknownCompartment1)
   Genes: TGME49_301120 or TGME49_273740
   Note: Included by getKEGGModelForOrganism (using HMMs)

5. dicarboxylate 3oxoacyl-coa thiolase (c7:0)
   CoA + 3-Oxopimeloyl-CoA ⇌ Acetyl-CoA + Glutaryl-CoA  (unknownCompartment1)
   Genes: TGME49_301120 or TGME49_273740
   Note: Included by getKEGGModelForOrganism (using HMMs)

6. glutaryl-CoA:electron-transfer flavoprotein 2,3-oxidoreductase (decarboxylating)
   Glutaryl-CoA + Electron-transferring flavoprotein ⇌ CO2 + Crotonoyl-CoA + Reduced electron-transferring flavoprotein  (unknownCompartment1)
   Genes: TGME49_231900 or TGME49_266270 or TGME49_205430
   Note: Included by getKEGGModelForOrganism (using HMMs)

7. (S)-3-hydroxybutanoyl-CoA hydro-lyase
   (S)-3-Hydroxybutanoyl-CoA ⇌ H2O + Crotonoyl-CoA  (unknownCompartment1)
   Genes: TGME49_232090 or TGME49_301120 or TGME49_273740 or TGME49_317705 or TGME49_310830 or TGME49_202140 or TGME49_224090 or TGME49_242390
   Note: Included by getKEGGModelForOrganism (using HMMs)

8. benzoate,[reduced NADPH---hemoprotein reductase]:oxygen oxidoreductase (4-hydroxylating)
   Oxygen + Benzoate + [Reduced NADPH---hemoprotein reductase] ⇌ H2O + 4-Hydroxybenzoate + [Oxidized NADPH---hemoprotein reductase]  (unknownCompartment1)
   Genes: TGME49_315770
   Note: Included by getKEGGModelForOrganism (using HMMs)

9. 2-hydroxymuconate semialdehyde:NAD+ 6-oxidoreductase
   H2O + NAD+ + 2-Hydroxymuconate semialdehyde ⇌ NADH + H+ + 2-Hydroxymuconate  (unknownCompartment1)
   Genes: TGME49_222160 or TGME49_257480 or TGME49_311370
   Note: Included by getKEGGModelForOrganism (using HMMs)

10. 4-carboxymethylbut-3-en-4-olide enol-lactonohydrolase
   H2O + 2-Oxo-2,3-dihydrofuran-5-acetate ⇌ 3-Oxoadipate  (unknownCompartment1)
   Genes: TGME49_261940
   Note: Included by getKEGGModelForOrganism (using HMMs)

11. 2-Carboxy-2,5-dihydro-5-oxofuran-2-acetate lyase (decyclizing)
   2-Carboxy-2,5-dihydro-5-oxofuran-2-acetate ⇌ 3-Carboxy-cis,cis-muconate  (unknownCompartment1)
   Genes: TGME49_263190
   Note: Included by getKEGGModelForOrganism (using HMMs)

12. 3-hydroxypimeloyl-CoA:NAD+ oxidoreductase
   NAD+ + 3-Hydroxypimeloyl-CoA ⇌ NADH + H+ + 3-Oxopimeloyl-CoA  (unknownCompartment1)
   Genes: TGME49_232090 or TGME49_317705 or TGME49_202140 or TGME49_242390
   Note: Included by getKEGGModelForOrganism (using HMMs)

13. rxn03864
   NAD+ + 2-Hydroxycyclohexane-1-carboxyl-CoA ⇌ NADH + H+ + 2-Ketocyclohexane-1-carboxyl-CoA  (unknownCompartment1)
   Genes: TGME49_217740 or TGME49_271888 or HAD2SCP2 or TGME49_290890 or TGME49_226300
   Note: Included by getKEGGModelForOrganism (using HMMs)

14. rxn03896
   ATP + CoA + Cyclohexane-1-carboxylate ⇌ Diphosphate + AMP + Cyclohexane-1-carboxyl-CoA  (unknownCompartment1)
   Genes: TGME49_266640 or TGME49_232580 or TGME49_297220 or TGME49_247760 or TGME49_310150
   Note: Included by getKEGGModelForOrganism (using HMMs)

15. rxn06944
   Acceptor + Cyclohexane-1-carboxyl-CoA ⇌ Reduced acceptor + Cyclohex-1-ene-1-carboxyl-CoA  (unknownCompartment1)
   Genes: TGME49_231900 or TGME49_266270 or TGME49_205430
   Note: Included by getKEGGModelForOrganism (using HMMs)

Genes: TGME49_222160, TGME49_257480, TGME49_270550, TGME49_301120, TGME49_273740, TGME49_315770, TGME49_232090, TGME49_231900, TGME49_266270, TGME49_205430, TGME49_311370, TGME49_261940, TGME49_317705, TGME49_310830, TGME49_202140, TGME49_224090, TGME49_242390, TGME49_263190, TGME49_217740, TGME49_271888, HAD2SCP2, TGME49_290890, TGME49_226300, TGME49_266640, TGME49_232580, TGME49_297220, TGME49_247760, TGME49_310150